One subsystem of AGORA2 Aliivibrio fischeri ES114, a genome-scale metabolic model of Aliivibrio fischeri ES114, version 2.01: 5 reactions and 6 genes.

1. N-acetylglutamate synthase, EC 2.3.1.1
   Acetyl-CoA + L-glutamate => N-acetyl-L-glutamate(2-) + Coenzyme A + proton  (cytosol)
   Genes: Aliivibrio_fischeri_ES114__.RAST.CDS.584 or Aliivibrio_fischeri_ES114__.RAST.CDS.2357

2. Acetylornithine deacetylase, reversible, EC 3.5.1.14, 3.5.1.16
   N(2)-acetyl-L-ornithine + Water <=> Acetate + Ornithine  (cytosol)
   Genes: Aliivibrio_fischeri_ES114__.RAST.CDS.2361 or Aliivibrio_fischeri_ES114__.RAST.CDS.3575

3. ornithine carbamoyltransferase, EC 2.1.3.3
   Carbamoyl phosphate + Ornithine <=> L-citrulline + proton + hydrogenphosphate  (cytosol)
   Genes: Aliivibrio_fischeri_ES114__.RAST.CDS.400

4. N-acetyl-g-glutamyl-phosphate reductase, EC 1.2.1.38
   2-acetamido-5-oxopentanoate + Nicotinamide adenine dinucleotide phosphate + hydrogenphosphate <=> N-acetyl-L-gamma-glutamyl phosphate(3-) + proton + Nicotinamide adenine dinucleotide phosphate - reduced  (cytosol)
   Genes: Aliivibrio_fischeri_ES114__.RAST.CDS.2360

5. L-Glutamate 5-Semialdehyde Dehydratase (Spontaneous)
   L-Glutamate 5-semialdehyde => 1-Pyrroline-5-carboxylate + Water + proton  (cytosol)

Genes: Aliivibrio_fischeri_ES114__.RAST.CDS.584, Aliivibrio_fischeri_ES114__.RAST.CDS.2357, Aliivibrio_fischeri_ES114__.RAST.CDS.2361, Aliivibrio_fischeri_ES114__.RAST.CDS.3575, Aliivibrio_fischeri_ES114__.RAST.CDS.2360, Aliivibrio_fischeri_ES114__.RAST.CDS.400

Subsystem: Urea cycle